Miscellaneous in Homo sapiens
Subsystem of ASYNPD (opencobra/COBRA.papers), a genome-scale metabolic model of Homo sapiens. It holds 36 reactions and 54 genes.

1. R Group Phosphotase 1, EC 3.1.6.8
   ATP + CoA + R Total => AMP + Diphosphate + R Total Coenzyme A  (cytosol)

2. Catalase A, Peroxisomal, EC 1.11.1.6
   2 Hydrogen Peroxide => Oxygen + 2 H2O  (peroxisome)
   Genes: CAT
   Evidence: PMID 18634816, 18634817

3. Carboxylic Acid Dissociation, EC 4.2.1.1
   H2O + CO2 => H+ + Bicarbonate  (mitochondrion)
   Genes: CA5A or CA5B
   Evidence: PMID 10677517

4. Inorganic Triphosphatase, EC 3.6.1.25
   H2O + Triphosphate => H+ + Orthophosphate + Diphosphate  (cytosol)
   Evidence: PMID 14802382

5. Inorganic Diphosphatase, Endoplasmic Reticulum, EC 3.6.1.1
   H2O + Diphosphate => H+ + 2 Orthophosphate  (endoplasmic reticulum)
   Genes: G6PC1 or G6PC3 or G6PC2

6. Inorganic Diphosphatase, Nuclear, EC 3.6.1.1
   H2O + Diphosphate => H+ + 2 Orthophosphate  (nucleus)

7. Citrate Hydro-Lyase, EC 4.2.1.4
   Citrate <=> H2O + Cis-Aconitate  (mitochondrion)
   Genes: ACO2 or ACO1
   Evidence: PMID 15263083, 16511074

8. ATP:Sedoheptulose 7-Phosphate 1-Phosphotransferase, EC 2.7.1.11
   ATP + Sedoheptulose 7-Phosphate <=> H+ + ADP + Sedoheptulose 1,7-Bisphosphate  (cytosol)
   Genes: PFKL
   Evidence: PMID 4084320, 4272358

9. Sedoheptulose 1, 7-Bisphosphate D-Glyceraldehyde-3-Phosphate-Lyase Carbon Fixation, EC 4.1.2.13
   Sedoheptulose 1,7-Bisphosphate <=> Dihydroxyacetone Phosphate + D-Erythrose 4-Phosphate  (cytosol)
   Genes: ALDOC or ALDOB or ALDOA
   Evidence: PMID 10214945, 2198022, 4052378, 4084320, 6952783

10. UTP:Sedoheptulose 7-Phosphate 1-Phosphotransferase, EC 2.7.1.11
   Uridine-5'-TrIphosphate + Sedoheptulose 7-Phosphate <=> H+ + Uridine Diphosphate + Sedoheptulose 1,7-Bisphosphate  (cytosol)
   Genes: PFKL
   Evidence: PMID 11945275

11. Isocitrate:NADP+ Oxidoreductase (Decarboxylating), EC 1.1.1.42
   NADP+ + Isocitric Acid => H+ + NADPH + Oxalosuccinate  (mitochondrion)
   Genes: IDH1 or IDH2
   Evidence: PMID 10521434, 16489927, 9866202

12. Oxalosuccinate:NADP+ Oxidoreductase (Decarboxylating), EC 1.1.1.42
   H+ + Oxalosuccinate => 2-Oxoglutarate + CO2  (mitochondrion)
   Genes: (IDH3G and IDH3B and IDH3A) or IDH1 or IDH2
   Evidence: PMID 16489927, 9866202

13. Ec:1.1.1.42
   NAD+ + Isocitric Acid <=> H+ + NADH + Oxalosuccinate  (mitochondrion)
   Genes: (IDH3G and IDH3B and IDH3A) or IDH1 or IDH2
   Evidence: PMID 10521434, 16489927, 18484410, 9866202

14. Isocitrate Hydro-Lyase, EC 4.2.1.3
   Isocitric Acid => H2O + Cis-Aconitate  (mitochondrion)
   Genes: ACO2 or ACO1
   Evidence: PMID 15263083, 16511074

15. Galactosylglycerol Galactohydrolase, EC 3.2.1.23
   H2O + Galactosylglycerol <=> D-Galactose + Glycerol  (extracellular space)
   Genes: GLA
   Evidence: PMID 3569296

16. (S)-Methylmalonate Semialdehyde:NAD+ Oxidoreductase Valine, Leucine And Isoleucine Degradation, EC 1.2.1.3
   H2O + NAD+ + 2-Methyl-3-Oxopropanoate <=> 2 H+ + NADH + Methylmalonate  (cytosol)
   Genes: ALDH3A2 or ALDH2 or ALDH1B1 or ALDH9A1 or ALDH7A1
   Evidence: PMID 10947204, 10989432, 1527093, 16683190, 8120000, 8155713, 8634152, 9787093

17. (S)-3-Hydroxyhexadecanoyl Coenzyme A Hydro-Lyase, EC 4.2.1.17
   H2O + Trans-Hexadec-2-Enoyl Coenzyme A => 3S-Hydroxyhexadecanoyl Coenzyme A  (mitochondrion)
   Genes: HADHA and EHHADH and ECHS1
   Evidence: PMID 8012501, 8188243

18. 3-Methoxy-4-Hydroxyphenylacetaldehyde:NAD+ Oxidoreductase Tyrosine Metabolism, EC 1.2.1.5
   H2O + NAD+ + (4-Hydroxy-3-Methoxyphenyl)Acetaldehyde <=> 2 H+ + NADH + Homovanillate  (mitochondrion)
   Genes: ALDH3B1 or ALDH3A1 or ALDH3B2 or ALDH1A3
   Evidence: PMID 17379813, 18621017

19. 3-Methoxy-4-Hydroxyphenylacetaldehyde:NADP+ Oxidoreductase Tyrosine Metabolism, EC 1.2.1.5
   H2O + NADP+ + (4-Hydroxy-3-Methoxyphenyl)Acetaldehyde => 2 H+ + NADPH + Homovanillate  (mitochondrion)
   Genes: ALDH3B1 or ALDH3A1 or ALDH3B2 or ALDH1A3
   Evidence: PMID 1898068

20. Citrate Oxaloacetate-Lyase ( (Pro-3S)-Ch2Coo- ->Acetate), EC 4.1.3.6
   Citrate => Acetate + Oxaloacetate  (mitochondrion)
   Evidence: PMID 11741334

21. S- (Hydroxymethyl)Glutathione Synthase, EC 4.4.1.22
   Reduced Glutathione + Formaldehyde <=> Hydroxymethylglutathione  (cytosol)

22. S- (Hydroxymethyl)Glutathione Dehydrogenase, EC 1.1.1.284
   NAD+ + Hydroxymethylglutathione <=> H+ + NADH + S-Formylglutathionate  (cytosol)
   Genes: ADH5
   Evidence: PMID 18288723

23. Carbonic Acid Hydro-Lyase, EC 4.2.1.1
   H+ + Bicarbonate <=> H2O + CO2  (extracellular space)
   Genes: CA12 or CA2 or CA9 or CA14 or CA6 or CA1 or CA4 or CA7 or CA8 or CA13
   Evidence: PMID 10938543, 11493685, 12713833, 12747791, 14640555, 17259996, 17504134, 17826101, 7011879, 7672338

24. Acyl-CoA Oxidase, EC 1.3.3.6
   Butanoyl Coenzyme A + Ubiquinone-10 => Crotonoyl Coenzyme A + Ubiquinol-10  (mitochondrion)
   Genes: ACOX3 or ACOX1
   Evidence: PMID 17603022, 1774065, 3597357, 6240978, 7876265

25. Alcohol Dehydrogenase (NADP+), EC 1.1.1.2
   NADP+ + L-Gulonate <=> H+ + NADPH + D-Glucuronate  (cytosol)
   Genes: AKR1A1
   Evidence: PMID 1748675

26. NADPH:Quinone Reductase, EC 1.6.5.5
   H+ + NADPH + Dopaminochrome <=> NADP+ + Leukoaminochrome  (cytosol)
   Evidence: PMID 9164836

27. Carboxylic Acid Dissociation, EC 4.2.1.1
   H2O + CO2 <=> H+ + Bicarbonate  (cytosol)
   Genes: CA3 or CA12 or CA13 or CA4 or CA7 or CA14 or CA7 or CA12 or CA1 or CA9 or CA2 or CA6
   Evidence: PMID 11101628, 11172051, 11676494, 14600151, 7574487

28. D-Glyceraldehyde:NAD+ Oxidoreductase Ec:1.2.1.3
   H2O + NAD+ + D-Glyceraldehyde <=> 2 H+ + NADH + D-Glycerate  (cytosol)
   Genes: ALDH3A2 or ALDH2 or ALDH1B1 or ALDH9A1 or ALDH7A1
   Evidence: PMID 12705826, 170276, 6189823, 6285247, 8155713

29. NADH:Ferricytochrome-B5 Oxidoreductase, EC 1.6.2.2
   NADH + 2 Ferricytochrome B5 => H+ + NAD+ + 2 Ferrocytochrome B5  (cytosol)
   Genes: CYB5R3 or CYB5R1 or CYB5R2
   Evidence: PMID 2500149, 6841358, 7294831, 8143727

30. Steroyl Coenzyme A, Hydrogen-Donor:Oxygen Oxidoreductase Polyunsaturated Fatty Acid Biosynthesis, EC 1.14.19.1
   Oxygen + 2 H+ + Palmitoyl Coenzyme A (N-C16:0 Coenzyme A) + 2 Ferrocytochrome B5 => 2 H2O + Palmitoleyl Coenzyme A + 2 Ferricytochrome B5  (cytosol)
   Genes: SCD or SCD5
   Evidence: PMID 15907797, 17530838, 18286258

31. Steroyl Coenzyme A, Hydrogen-Donor:Oxygen Oxidoreductase Polyunsaturated Fatty Acid Biosynthesis, EC 1.14.19.1
   Oxygen + 2 H+ + Stearoyl Coenzyme A (N-C18:0 Coenzyme A) + 2 Ferrocytochrome B5 => 2 H2O + Octadecenoyl Coenzyme A (N-C18:1 Coenzyme A) + 2 Ferricytochrome B5  (cytosol)
   Genes: SCD or SCD5
   Evidence: PMID 15907797, 17530838, 18286258

32. Sterol O-Acyltransferase, EC 2.3.1.26
   Cholesterol + Octadecenoyl Coenzyme A (N-C18:1 Coenzyme A) => CoA + Cholest-5-En-3B-Yl (9Z-Octadecenoate)  (endoplasmic reticulum)
   Genes: SOAT1 or SOAT2
   Evidence: PMID 2760547, 7822296, 9242919

33. Sterol Esterase, EC 3.1.1.13
   H2O + Cholest-5-En-3B-Yl (9Z-Octadecenoate) => H+ + Cholesterol + Octadecenoate (N-C18:1)  (endoplasmic reticulum)
   Genes: LIPA or CEL
   Evidence: PMID 11230747, 8112342

Boundary reactions, extracellular space, leaves the system: 5-S-Glutathionyl-L-Dopa; 5-S-Cysteinyldopa; Galactosyl Glucosyl Ceramide.